One subsystem of AGORA2 Streptococcus agalactiae FSL F2 338, a genome-scale metabolic model of Streptococcus agalactiae FSL F2 338, version 2.01: 120 reactions and 9 genes.

- 10-methyl-undecanoyl-ACP + H+ + Malonyl-[acyl-carrier protein] → 12-methyl-3-oxo-tridecanoyl-ACP + acyl carrier protein + CO2 in the cytosol. 10-methyl-undecanoyl-ACPmalonyl-[acyl-carrier-protein] C-acyltransferase (decarboxylating) (EC 2.3.1.41), encoded by (SAG0045_RS0103465 or SAG0045_RS0102665) and SAG0045_RS0102640. MetaNetX MNXR47572.
- 12-methyl-3-oxo-tridecanoyl-ACP + H+ + NADPH ⇌ 12-methyl-3-hydroxy-tridecanoyl-ACP + NADP+ in the cytosol. 12-methyl-3-oxo-tridecanoyl-ACPNADP+ oxidoreductase (EC 1.1.1.100), encoded by SAG0045_RS0103430 or SAG0045_RS0102660. MetaNetX MNXR27700.
- 12-methyl-tridecanoyl-ACP + H+ + Malonyl-[acyl-carrier protein] → 14-methyl-3-oxo-pentadecanoyl-ACP + acyl carrier protein + CO2 in the cytosol. 12-methyl-tridecanoyl-ACPmalonyl-[acyl-carrier-protein] C-acyltransferase (decarboxylating) (EC 2.3.1.41), encoded by SAG0045_RS0102640 and (SAG0045_RS0102665 or SAG0045_RS0103465). MetaNetX MNXR47573.
- 14-methyl-3-oxo-pentadecanoyl-ACP + H+ + NADPH ⇌ 14-methyl-3-hydroxy-pentadecanoyl-ACP + NADP+ in the cytosol. 14-methyl-3-oxo-pentadecanoyl-ACPNADP+ oxidoreductase (EC 1.1.1.100), encoded by SAG0045_RS0102660 or SAG0045_RS0103430. MetaNetX MNXR27704.
- 2-methylpropionyl-ACP,isobutyryl-ACP + H+ + Malonyl-[acyl-carrier protein] → 4-methyl-3-oxo-pentanoyl-ACP + acyl carrier protein + CO2 in the cytosol. 2-methylpropionyl-ACPmalonyl-[acyl-carrier-protein] C-acyltransferase (decarboxylating) (EC 2.3.1.41), encoded by SAG0045_RS0102640 and (SAG0045_RS0102665 or SAG0045_RS0103465). MetaNetX MNXR47568.
- 4-methyl-3-oxo-pentanoyl-ACP + H+ + NADPH ⇌ 4-methyl-3-hydroxy-pentanoyl-ACP + NADP+ in the cytosol. 4-methyl-3-oxo-pentanoyl-ACPNADP+ oxidoreductase (EC 1.1.1.100), encoded by SAG0045_RS0103430 or SAG0045_RS0102660. MetaNetX MNXR27684.
- 3-methylbutanoyl-ACP,isovaleryl-ACP + H+ + Malonyl-[acyl-carrier protein] → 5-methyl-3-oxo-hexanoyl-ACP + acyl carrier protein + CO2 in the cytosol. 3-methylbutanoyl-ACPmalonyl-[acyl-carrier-protein] C-acyltransferase (decarboxylating) (EC 2.3.1.41), encoded by (SAG0045_RS0103465 or SAG0045_RS0102665) and SAG0045_RS0102640. MetaNetX MNXR47561.
- 5-methyl-3-oxo-hexanoyl-ACP + H+ + NADPH ⇌ 5-methyl-3-hydroxy-hexanoyl-ACP + NADP+ in the cytosol. 5-methyl-3-oxo-hexanoyl-ACPNADP+ oxidoreductase (EC 1.1.1.100), encoded by SAG0045_RS0103430 or SAG0045_RS0102660. MetaNetX MNXR27659.
- 5-methyl-3-hydroxy-hexanoyl-ACP → 5-methyl-trans-hex-2-enoyl-ACP + H2O in the cytosol. 5-methyl-3-hydroxy-hexanoyl-ACP hydro-lyase (EC 4.2.1.59), no gene assigned. MetaNetX MNXR27660.
- 5-methyl-trans-hex-2-enoyl-ACP + H+ + NADPH → 5-methyl-hexanoyl-ACP + NADP+ in the cytosol. 5mthex2eACP[c][e]:nad[c]P+ oxidoreductase (A-specific) (EC 1.3.1.10), no gene assigned. MetaNetX MNXR27661.
- 5-methyl-hexanoyl-ACP + H+ + Malonyl-[acyl-carrier protein] → 7-methyl-3-oxo-octanoyl-ACP + acyl carrier protein + CO2 in the cytosol. 5-methyl-hexanoyl-ACPmalonyl-[acyl-carrier-protein] C-acyltransferase (decarboxylating) (EC 2.3.1.41), encoded by (SAG0045_RS0103465 or SAG0045_RS0102665) and SAG0045_RS0102640. MetaNetX MNXR47562.
- 7-methyl-3-oxo-octanoyl-ACP + H+ + NADPH ⇌ 7-methyl-3-hydroxy-octanoyl-ACP + NADP+ in the cytosol. 7-methyl-3-oxo-octanoyl-ACPNADP+ oxidoreductase (EC 1.1.1.100), encoded by SAG0045_RS0102660 or SAG0045_RS0103430. MetaNetX MNXR27663.
- 7-methyl-3-hydroxy-octanoyl-ACP → 7-methyl-trans-oct-2-enoyl-ACP + H2O in the cytosol. 7-methyl-3-hydroxy-octanoyl-ACP hydro-lyase (EC 4.2.1.59), no gene assigned. MetaNetX MNXR27664.
- 7-methyl-trans-oct-2-enoyl-ACP + H+ + NADPH → 7-methyl-octanoyl-ACP + NADP+ in the cytosol. 7mtoct2eACP[c][e]:nad[c]P+ oxidoreductase (A-specific) (EC 1.3.1.10), no gene assigned. MetaNetX MNXR27665.
- 7-methyl-octanoyl-ACP + H+ + Malonyl-[acyl-carrier protein] → 9-methyl-3-oxo-decanoyl-ACP + acyl carrier protein + CO2 in the cytosol. 7-methyl-octanoyl-ACPmalonyl-[acyl-carrier-protein] C-acyltransferase (decarboxylating) (EC 2.3.1.41), encoded by SAG0045_RS0102640 and (SAG0045_RS0102665 or SAG0045_RS0103465). MetaNetX MNXR47563.
- 9-methyl-3-oxo-decanoyl-ACP + H+ + NADPH ⇌ 9-methyl-3-hydroxy-decanoyl-ACP + NADP+ in the cytosol. 9-methyl-3-oxo-decanoyl-ACPNADP+ oxidoreductase (EC 1.1.1.100), encoded by SAG0045_RS0102660 or SAG0045_RS0103430. MetaNetX MNXR27667.
- 9-methyl-3-hydroxy-decanoyl-ACP → 9-methyl-trans-dec-2-enoyl-ACP + H2O in the cytosol. 9-methyl-3-hydroxy-decanoyl-ACP hydro-lyase (EC 4.2.1.59), no gene assigned. MetaNetX MNXR27668.
- 9-methyl-trans-dec-2-enoyl-ACP + H+ + NADH → 9-methyl-decanoyl-ACP + NAD+ in the cytosol. 9-methyl-trans-dec-2-enoyl-ACPNAD+ oxidoreductase (A-specific) (EC 1.3.1.9), no gene assigned. MetaNetX MNXR27715.
- 9-methyl-decanoyl-ACP + H+ + Malonyl-[acyl-carrier protein] → 11-methyl-3-oxo-dodecanoyl-ACP + acyl carrier protein + CO2 in the cytosol. 9-methyl-decanoyl-ACPmalonyl-[acyl-carrier-protein] C-acyltransferase (decarboxylating) (EC 2.3.1.41), encoded by (SAG0045_RS0102665 or SAG0045_RS0103465) and SAG0045_RS0102640. MetaNetX MNXR47564.
- 11-methyl-3-oxo-dodecanoyl-ACP + H+ + NADPH ⇌ 11-methyl-3-hydroxy-dodecanoyl-ACP + NADP+ in the cytosol. 11-methyl-3-oxo-dodecanoyl-ACPNADP+ oxidoreductase (EC 1.1.1.100), encoded by SAG0045_RS0103430 or SAG0045_RS0102660. MetaNetX MNXR27671.
- 11-methyl-3-hydroxy-dodecanoyl-ACP → 11-methyl-trans-dodec-2-enoyl-ACP + H2O in the cytosol. 11-methyl-3-hydroxy-dodecanoyl-ACP hydro-lyase (EC 4.2.1.59), no gene assigned. MetaNetX MNXR27672.
- 11-methyl-trans-dodec-2-enoyl-ACP + H+ + NADH → 11-methyl-dodecanoyl-ACP + NAD+ in the cytosol. 11-methyl-trans-dodec-2-enoyl-ACPNAD+ oxidoreductase (A-specific) (EC 1.3.1.9), no gene assigned. MetaNetX MNXR27716.
- 11-methyl-dodecanoyl-ACP + H+ + Malonyl-[acyl-carrier protein] → 13-methyl-3-oxo-tetra-decanoyl-ACP + acyl carrier protein + CO2 in the cytosol. 11-methyl-dodecanoyl-ACPmalonyl-[acyl-carrier-protein] C-acyltransferase (decarboxylating) (EC 2.3.1.41), encoded by SAG0045_RS0102640 and (SAG0045_RS0103465 or SAG0045_RS0102665). MetaNetX MNXR47565.
- 13-methyl-3-oxo-tetra-decanoyl-ACP + H+ + NADPH ⇌ 13-methyl-3-hydroxy-tetra-decanoyl-ACP + NADP+ in the cytosol. 13-methyl-3-oxo-tetra-decanoyl-ACPNADP+ oxidoreductase (EC 1.1.1.100), encoded by SAG0045_RS0102660 or SAG0045_RS0103430. MetaNetX MNXR27675.
- 13-methyl-3-hydroxy-tetra-decanoyl-ACP → 13-methyl-trans-tetra-dec-2-enoyl-ACP + H2O in the cytosol. 13-methyl-3-hydroxy-tetra-decanoyl-ACP hydro-lyase (EC 4.2.1.59), no gene assigned. MetaNetX MNXR27676.
- 13-methyl-trans-tetra-dec-2-enoyl-ACP + H+ + NADH → 13-methyl-tetra-decanoyl-ACP + NAD+ in the cytosol. 13-methyl-trans-tetra-dec-2-enoyl-ACPNAD+ oxidoreductase (A-specific) (EC 1.3.1.9), no gene assigned. MetaNetX MNXR27717.
- 13-methyl-tetra-decanoyl-ACP + H+ + Malonyl-[acyl-carrier protein] → 15-methyl-3-oxo-hexa-decanoyl-ACP + acyl carrier protein + CO2 in the cytosol. 13-methyl-tetra-decanoyl-ACPmalonyl-[acyl-carrier-protein] C-acyltransferase (decarboxylating) (EC 2.3.1.41), encoded by SAG0045_RS0102640 and (SAG0045_RS0102665 or SAG0045_RS0103465). MetaNetX MNXR47566.
- 15-methyl-3-oxo-hexa-decanoyl-ACP + H+ + NADPH ⇌ 15-methyl-3-hydroxy-hexa-decanoyl-ACP + NADP+ in the cytosol. 15-methyl-3-oxo-hexa-decanoyl-ACPNADP+ oxidoreductase (EC 1.1.1.100), encoded by SAG0045_RS0102660 or SAG0045_RS0103430. MetaNetX MNXR27679.
- 15-methyl-3-hydroxy-hexa-decanoyl-ACP → 15-methyl-trans-hexa-dec-2-enoyl-ACP + H2O in the cytosol. 15-methyl-3-hydroxy-hexa-decanoyl-ACP hydro-lyase (EC 4.2.1.59), no gene assigned. MetaNetX MNXR27680.
- 15-methyl-trans-hexa-dec-2-enoyl-ACP + H+ + NADPH → 15-methyl-hexa-decanoyl-ACP + NADP+ in the cytosol. 15mtpalm2eACP[c][e]:nad[c]P+ oxidoreductase (A-specific) (EC 1.3.1.10), no gene assigned. MetaNetX MNXR27681.
- 2-methylbutanoyl-ACP,2-methylbutyryl-ACP + H+ + Malonyl-[acyl-carrier protein] → 4-methyl-3-oxo-hexanoyl-ACP + acyl carrier protein + CO2 in the cytosol. 4-methyl-3-oxo-hexanoyl-ACPmalonyl-[acyl-carrier-protein] C-acyltransferase (decarboxylating) (EC 2.3.1.41), encoded by (SAG0045_RS0103465 or SAG0045_RS0102665) and SAG0045_RS0102640. MetaNetX MNXR47554.
- 4-methyl-3-oxo-hexanoyl-ACP + H+ + NADPH ⇌ 4-methyl-3-hydroxy-hexanoyl-ACP + NADP+ in the cytosol. 4-methyl-3-oxo-hexanoyl-ACPNADP+ oxidoreductase (EC 1.1.1.100), encoded by SAG0045_RS0103430 or SAG0045_RS0102660. MetaNetX MNXR27634.
- 4-methyl-3-hydroxy-hexanoyl-ACP → 4-methyl-trans-hex-2-enoyl-ACP + H2O in the cytosol. 4-methyl-3-hydroxy-hexanoyl-ACP hydro-lyase (EC 4.2.1.59), no gene assigned. MetaNetX MNXR27635.
- 4-methyl-trans-hex-2-enoyl-ACP + H+ + NADPH → 4-methyl-hexanoyl-ACP + NADP+ in the cytosol. 4mthex2eACP[c][e]:nad[c]P+ oxidoreductase (A-specific) (EC 1.3.1.10), no gene assigned. MetaNetX MNXR27636.
- 4-methyl-hexanoyl-ACP + H+ + Malonyl-[acyl-carrier protein] → 6-methyl-3-oxo-octanoyl-ACP + acyl carrier protein + CO2 in the cytosol. 4-methyl-hexanoyl-ACPmalonyl-[acyl-carrier-protein] C-acyltransferase (decarboxylating) (EC 2.3.1.41), encoded by (SAG0045_RS0103465 or SAG0045_RS0102665) and SAG0045_RS0102640. MetaNetX MNXR47555.
- 6-methyl-3-oxo-octanoyl-ACP + H+ + NADPH ⇌ 6-methyl-3-hydroxy-octanoyl-ACP + NADP+ in the cytosol. 6-methyl-3-oxo-octanoyl-ACPNADP+ oxidoreductase (EC 1.1.1.100), encoded by SAG0045_RS0102660 or SAG0045_RS0103430. MetaNetX MNXR27638.
- 6-methyl-3-hydroxy-octanoyl-ACP → 6-methyl-trans-oct-2-enoyl-ACP + H2O in the cytosol. 6-methyl-3-hydroxy-octanoyl-ACP hydro-lyase (EC 4.2.1.59), no gene assigned. MetaNetX MNXR27639.
- 6-methyl-trans-oct-2-enoyl-ACP + H+ + NADH → 6-methyl-octanoyl-ACP + NAD+ in the cytosol. 6-methyl-trans-oct-2-enoyl-ACPNAD+ oxidoreductase (A-specific) (EC 1.3.1.9), no gene assigned. MetaNetX MNXR27708.
- 6-methyl-octanoyl-ACP + H+ + Malonyl-[acyl-carrier protein] → 8-methyl-3-oxo-decanoyl-ACP + acyl carrier protein + CO2 in the cytosol. 6-methyl-octanoyl-ACPmalonyl-[acyl-carrier-protein] C-acyltransferase (decarboxylating) (EC 2.3.1.41), encoded by (SAG0045_RS0103465 or SAG0045_RS0102665) and SAG0045_RS0102640. MetaNetX MNXR47556.
- 8-methyl-3-oxo-decanoyl-ACP + H+ + NADPH ⇌ 8-methyl-3-hydroxy-decanoyl-ACP + NADP+ in the cytosol. 8-methyl-3-oxo-decanoyl-ACPNADP+ oxidoreductase (EC 1.1.1.100), encoded by SAG0045_RS0103430 or SAG0045_RS0102660. MetaNetX MNXR27642.
- 8-methyl-3-hydroxy-decanoyl-ACP → 8-methyl-trans-dec-2-enoyl-ACP + H2O in the cytosol. 8-methyl-3-hydroxy-decanoyl-ACP hydro-lyase (EC 4.2.1.59), no gene assigned. MetaNetX MNXR27643.
- 8-methyl-trans-dec-2-enoyl-ACP + H+ + NADH → 8-methyl-decanoyl-ACP + NAD+ in the cytosol. 8-methyl-trans-dec-2-enoyl-ACPNAD+ oxidoreductase (A-specific) (EC 1.3.1.9), no gene assigned. MetaNetX MNXR27709.
- 8-methyl-decanoyl-ACP + H+ + Malonyl-[acyl-carrier protein] → 10-methyl-3-oxo-dodecanoyl-ACP + acyl carrier protein + CO2 in the cytosol. 8-methyl-decanoyl-ACPmalonyl-[acyl-carrier-protein] C-acyltransferase (decarboxylating) (EC 2.3.1.41), encoded by (SAG0045_RS0102665 or SAG0045_RS0103465) and SAG0045_RS0102640. MetaNetX MNXR47557.
- 10-methyl-3-oxo-dodecanoyl-ACP + H+ + NADPH ⇌ 10-methyl-3-hydroxy-dodecanoyl-ACP + NADP+ in the cytosol. 10-methyl-3-oxo-dodecanoyl-ACPNADP+ oxidoreductase (EC 1.1.1.100), encoded by SAG0045_RS0102660 or SAG0045_RS0103430. MetaNetX MNXR27646.
- 10-methyl-3-hydroxy-dodecanoyl-ACP → 10-methyl-trans-dodec-2-enoyl-ACP + H2O in the cytosol. 10-methyl-3-hydroxy-dodecanoyl-ACP hydro-lyase (EC 4.2.1.59), no gene assigned. MetaNetX MNXR27647.
- 10-methyl-trans-dodec-2-enoyl-ACP + H+ + NADPH → 10-methyl-dodecanoyl-ACP + NADP+ in the cytosol. 10mtddec2eACP[c][e]:nad[c]P+ oxidoreductase (A-specific) (EC 1.3.1.10), no gene assigned. MetaNetX MNXR27648.
- 10-methyl-dodecanoyl-ACP + H+ + Malonyl-[acyl-carrier protein] → 12-methyl-3-oxo-tetra-decanoyl-ACP + acyl carrier protein + CO2 in the cytosol. 10-methyl-dodecanoyl-ACPmalonyl-[acyl-carrier-protein] C-acyltransferase (decarboxylating) (EC 2.3.1.41), encoded by SAG0045_RS0102640 and (SAG0045_RS0102665 or SAG0045_RS0103465). MetaNetX MNXR47558.
- 12-methyl-3-oxo-tetra-decanoyl-ACP + H+ + NADPH ⇌ 12-methyl-3-hydroxy-tetra-decanoyl-ACP + NADP+ in the cytosol. 12-methyl-3-oxo-tetra-decanoyl-ACPNADP+ oxidoreductase (EC 1.1.1.100), encoded by SAG0045_RS0102660 or SAG0045_RS0103430. MetaNetX MNXR27650.
- 12-methyl-3-hydroxy-tetra-decanoyl-ACP → 12-methyl-trans-tetra-dec-2-enoyl-ACP + H2O in the cytosol. 12-methyl-3-hydroxy-tetra-decanoyl-ACP hydro-lyase (EC 4.2.1.59), no gene assigned. MetaNetX MNXR27651.
- 12-methyl-trans-tetra-dec-2-enoyl-ACP + H+ + NADH → 12-methyl-tetra-decanoyl-ACP + NAD+ in the cytosol. 12-methyl-trans-tetra-dec-2-enoyl-ACPNAD+ oxidoreductase (A-specific) (EC 1.3.1.9), no gene assigned. MetaNetX MNXR27711.
- 12-methyl-tetra-decanoyl-ACP + H+ + Malonyl-[acyl-carrier protein] → 14-methyl-3-oxo-hexa-decanoyl-ACP + acyl carrier protein + CO2 in the cytosol. 12-methyl-tetra-decanoyl-ACPmalonyl-[acyl-carrier-protein] C-acyltransferase (decarboxylating) (EC 2.3.1.41), encoded by SAG0045_RS0102640 and (SAG0045_RS0102665 or SAG0045_RS0103465). MetaNetX MNXR47559.
- 14-methyl-3-oxo-hexa-decanoyl-ACP + H+ + NADPH ⇌ 14-methyl-3-hydroxy-hexa-decanoyl-ACP + NADP+ in the cytosol. 14-methyl-3-oxo-hexa-decanoyl-ACPNADP+ oxidoreductase (EC 1.1.1.100), encoded by SAG0045_RS0102660 or SAG0045_RS0103430. MetaNetX MNXR27654.
- 14-methyl-3-hydroxy-hexa-decanoyl-ACP → 14-methyl-trans-hexa-dec-2-enoyl-ACP + H2O in the cytosol. 14-methyl-3-hydroxy-hexa-decanoyl-ACP hydro-lyase (EC 4.2.1.59), no gene assigned. MetaNetX MNXR27655.
- 14-methyl-trans-hexa-dec-2-enoyl-ACP + H+ + NADPH → 14-methyl-hexa-decanoyl-ACP + NADP+ in the cytosol. 14mtpalm2eACP[c][e]:nad[c]P+ oxidoreductase (A-specific) (EC 1.3.1.10), no gene assigned. MetaNetX MNXR27656.
- 4-methyl-pentanoyl-ACP + H+ + Malonyl-[acyl-carrier protein] → 6-methyl-3-oxo-heptanoyl-ACP + acyl carrier protein + CO2 in the cytosol. 4-methyl-pentanoyl-ACPmalonyl-[acyl-carrier-protein] C-acyltransferase (decarboxylating) (EC 2.3.1.41), encoded by (SAG0045_RS0102665 or SAG0045_RS0103465) and SAG0045_RS0102640. MetaNetX MNXR47569.
- 6-methyl-3-oxo-heptanoyl-ACP + H+ + NADPH ⇌ 6-methyl-3-hydroxy-heptanoyl-ACP + NADP+ in the cytosol. 6-methyl-3-oxo-heptanoyl-ACPNADP+ oxidoreductase (EC 1.1.1.100), encoded by SAG0045_RS0102660 or SAG0045_RS0103430. MetaNetX MNXR27688.
- 6-methyl-heptanoyl-ACP + H+ + Malonyl-[acyl-carrier protein] → 8-methyl-3-oxo-nonanoyl-ACP + acyl carrier protein + CO2 in the cytosol. 6-methyl-heptanoyl-ACPmalonyl-[acyl-carrier-protein] C-acyltransferase (decarboxylating) (EC 2.3.1.41), encoded by (SAG0045_RS0103465 or SAG0045_RS0102665) and SAG0045_RS0102640. MetaNetX MNXR47570.
- 8-methyl-3-oxo-nonanoyl-ACP + H+ + NADPH ⇌ 8-methyl-3-hydroxy-nonanoyl-ACP + NADP+ in the cytosol. 8-methyl-3-oxo-nonanoyl-ACPNADP+ oxidoreductase (EC 1.1.1.100), encoded by SAG0045_RS0102660 or SAG0045_RS0103430. MetaNetX MNXR27692.
- 8-methyl-nonanoyl-ACP + H+ + Malonyl-[acyl-carrier protein] → 10-methyl-3-oxo-undecanoyl-ACP + acyl carrier protein + CO2 in the cytosol. 8-methyl-nonanoyl-ACPmalonyl-[acyl-carrier-protein] C-acyltransferase (decarboxylating) (EC 2.3.1.41), encoded by (SAG0045_RS0102665 or SAG0045_RS0103465) and SAG0045_RS0102640. MetaNetX MNXR47571.
- 10-methyl-3-oxo-undecanoyl-ACP + H+ + NADPH ⇌ 10-methyl-3-hydroxy-undecanoyl-ACP + NADP+ in the cytosol. 10-methyl-3-oxo-undecanoyl-ACPNADP+ oxidoreductase (EC 1.1.1.100), encoded by SAG0045_RS0102660 or SAG0045_RS0103430. MetaNetX MNXR27696.
- 2-Methylprop-2-enoyl-CoA + H2O → (S)-3-Hydroxyisobutyryl-CoA in the cytosol. 3-hydroxyacyl-CoA dehydratase (3-hydroxyisobutyryl-CoA) (EC 4.2.1.17), encoded by WP_000667365.1. MetaNetX MNXR32870.
- 2-methylcrotonoyl-CoA(4-) + H2O ⇌ (2S,3S)-3-hydroxy-2-methylbutanoyl-CoA(4-) in the cytosol. 2-Methylprop-2-enoyl-CoA (2-Methylbut-2-enoyl-CoA) (EC 4.2.1.17), encoded by WP_000667365.1. MetaNetX MNXR1873.
- (2S,3S)-3-hydroxy-2-methylbutanoyl-CoA(4-) + NAD+ ⇌ 2-methylacetoacetyl-CoA(4-) + H+ + NADH in the cytosol. 3-hydroxyacyl-CoA dehydrogenase (2-Methylacetoacetyl-CoA) (EC 1.1.1.35), encoded by (unknown gene and SAG0045_RS0100765) or SAG0045_RS0100765. MetaNetX MNXR2909.
- ATP + CoA + tetradecanoate (n-C14:0) → AMP + Diphosphate + Tetradecanoyl-CoA (n-C14:0CoA) in the cytosol. Fatty-Acid- Coenzyme A Ligase (Tetradecanoate) (EC 6.2.1.3), encoded by SAG0045_RS0109255 or WP_000168118.1.
- ATP + CoA + Hexadecanoate (n-C16:0) → AMP + Palmitoyl-CoA (n-C16:0CoA) + Diphosphate in the cytosol. C160 Fatty Acid Activation (EC 6.2.1.3), encoded by SAG0045_RS0109255 or WP_000168118.1.
- ATP + CoA + Hexadecenoate (n-C16:1) ⇌ AMP + Hexadecenoyl-CoA (n-C16:1CoA) + Diphosphate in the cytosol. Fatty-Acid- Coenzyme A Ligase (Hexadecenoate), encoded by WP_000168118.1 or SAG0045_RS0109255. MetaNetX MNXR99156.
- ATP + CoA + octadecanoate (n-C18:0) → AMP + Diphosphate + Stearoyl-CoA (n-C18:0CoA) in the cytosol. C180 Fatty Acid Activation (EC 6.2.1.3), encoded by SAG0045_RS0109255 or WP_000168118.1.
- ATP + CoA + octadecenoate (n-C18:1) → AMP + Octadecenoyl-CoA (n-C18:1CoA) + Diphosphate in the cytosol. C181 Fatty Acid Activation (EC 6.2.1.3), encoded by WP_000168118.1 or SAG0045_RS0109255.
- ATP + CoA + Fatty acid (Anteiso-C15:0) ⇌ fa4coa,Anteiso-C15:0 CoA Anteisopentadecanoyl-CoA + AMP + Diphosphate in the cytosol. fatty-acid--CoA ligase (ANTEISO15) (EC 6.2.1.3), encoded by WP_000168118.1 or SAG0045_RS0109255. MetaNetX MNXR27602.
- ATP + CoA + Fatty acid (Anteiso-C17:0) ⇌ fa12coa,Anteiso-C17:0 CoA Anteisoheptadecanoyl-CoA + AMP + Diphosphate in the cytosol. fatty-acid--CoA ligase (ANTEISO17) (EC 6.2.1.3), encoded by WP_000168118.1 or SAG0045_RS0109255. MetaNetX MNXR27605.
- ATP + CoA + Fatty acid (Iso-C14:0) ⇌ AMP + fa1coa,Iso-C14:0 CoA Isotetradecanoyl-CoA + Diphosphate in the cytosol. fatty-acid--CoA ligase (ISO14) (EC 6.2.1.3), encoded by WP_000168118.1 or SAG0045_RS0109255. MetaNetX MNXR27601.
- ATP + CoA + Fatty acid (Iso-C15:0) ⇌ AMP + fa3coa,Iso-C15:0 CoA Isopentadecanoyl-CoA + Diphosphate in the cytosol. fatty-acid--CoA ligase (ISO15) (EC 6.2.1.3), encoded by SAG0045_RS0109255 or WP_000168118.1. MetaNetX MNXR27603.
- ATP + CoA + Fatty acid (iso-C16:0) ⇌ AMP + fa6coa,Iso-C16:0 CoA Isohexadecanoyl-CoA + Diphosphate in the cytosol. fatty-acid--CoA ligase (ISO16) (EC 6.2.1.3), encoded by SAG0045_RS0109255 or WP_000168118.1. MetaNetX MNXR27604.
- ATP + CoA + Fatty acid (Iso-C17:0) ⇌ AMP + fa11coa, Iso-C17:0 CoA Isoheptadecanoyl-CoA + Diphosphate in the cytosol. fatty-acid--CoA ligase (ISO17) (EC 6.2.1.3), encoded by WP_000168118.1 or SAG0045_RS0109255. MetaNetX MNXR27606.
- Acetoacetyl-CoA + H+ + NADH ⇌ (S)-3-hydroxybutanoyl-CoA(4-) + NAD+ in the cytosol. 3-hydroxyacyl-CoA dehydrogenase (acetoacetyl-CoA) (EC 1.1.1.35), encoded by (unknown gene and SAG0045_RS0100765) or SAG0045_RS0100765. MetaNetX MNXR2899.
- (S)-3-hydroxybutanoyl-CoA(4-) ⇌ crotonoyl-CoA(4-) + H2O in the cytosol. 3-hydroxyacyl-CoA dehydratase (3-hydroxybutanoyl-CoA) (EC 4.2.1.17), encoded by WP_000667365.1. MetaNetX MNXR1863.
- 3-Oxohexanoyl-CoA + H+ + NADH ⇌ (S)-3-Hydroxyhexanoyl-CoA + NAD+ in the cytosol. 3-hydroxyacyl-CoA dehydrogenase (3-oxohexanoyl-CoA) (EC 1.1.1.35), encoded by (unknown gene and SAG0045_RS0100765) or SAG0045_RS0100765. MetaNetX MNXR2901.
- 3-Oxooctanoyl-CoA + H+ + NADH ⇌ (S)-3-Hydroxyoctanoyl-CoA + NAD+ in the cytosol. 3-hydroxyacyl-CoA dehydrogenase (3-oxooctanoyl-CoA) (EC 1.1.1.35), encoded by (SAG0045_RS0100765 and unknown gene) or SAG0045_RS0100765. MetaNetX MNXR2902.
- (S)-3-Hydroxyoctanoyl-CoA ⇌ H2O + trans-Oct-2-enoyl-CoA in the cytosol. 3-hydroxyacyl-CoA dehydratase (3-hydroxyoctanoyl-CoA) (EC 4.2.1.17), encoded by WP_000667365.1. MetaNetX MNXR1867.
- 3-Oxodecanoyl-CoA + H+ + NADH ⇌ (S)-3-Hydroxydecanoyl-CoA + NAD+ in the cytosol. 3-hydroxyacyl-CoA dehydrogenase (3-oxodecanoyl-CoA) (EC 1.1.1.35), encoded by (unknown gene and SAG0045_RS0100765) or SAG0045_RS0100765. MetaNetX MNXR2903.
- (S)-3-Hydroxydecanoyl-CoA ⇌ trans-Dec-2-enoyl-CoA + H2O in the cytosol. 3-hydroxyacyl-CoA dehydratase (3-hydroxydecanoyl-CoA) (EC 4.2.1.17), encoded by WP_000667365.1. MetaNetX MNXR1868.
- 3-Oxododecanoyl-CoA + H+ + NADH ⇌ (S)-3-Hydroxydodecanoyl-CoA + NAD+ in the cytosol. 3-hydroxyacyl-CoA dehydrogenase (3-oxododecanoyl-CoA) (EC 1.1.1.35), encoded by (unknown gene and SAG0045_RS0100765) or SAG0045_RS0100765. MetaNetX MNXR2904.
- (S)-3-Hydroxydodecanoyl-CoA ⇌ trans-Dodec-2-enoyl-CoA + H2O in the cytosol. 3-hydroxyacyl-CoA dehydratase (3-hydroxydodecanoyl-CoA) (EC 4.2.1.17), encoded by WP_000667365.1. MetaNetX MNXR1869.
- 3-Oxotetradecanoyl-CoA + H+ + NADH ⇌ (S)-3-Hydroxytetradecanoyl-CoA + NAD+ in the cytosol. 3-hydroxyacyl-CoA dehydrogenase (3-oxotetradecanoyl-CoA) (EC 1.1.1.35), encoded by (SAG0045_RS0100765 and unknown gene) or SAG0045_RS0100765. MetaNetX MNXR2905.
- (S)-3-Hydroxytetradecanoyl-CoA ⇌ H2O + trans-Tetradec-2-enoyl-CoA in the cytosol. 3-hydroxyacyl-CoA dehydratase (3-hydroxytetradecanoyl-CoA) (EC 4.2.1.17), encoded by WP_000667365.1. MetaNetX MNXR1870.
- 3-oxopalmitoyl-CoA(4-) + H+ + NADH ⇌ (S)-3-Hydroxyhexadecanoyl-CoA + NAD+ in the cytosol. 3-hydroxyacyl-CoA dehydrogenase (3-oxohexadecanoyl-CoA) (EC 1.1.1.35), encoded by (unknown gene and SAG0045_RS0100765) or SAG0045_RS0100765. MetaNetX MNXR2906.
- (S)-3-Hydroxyhexadecanoyl-CoA ⇌ H2O + trans-Hexadec-2-enoyl-CoA in the cytosol. 3-hydroxyacyl-CoA dehydratase (3-hydroxyhexadecanoyl-CoA) (EC 4.2.1.17), encoded by WP_000667365.1. MetaNetX MNXR1871.
- (3S)-3-Hydroxyadipyl-CoA + NAD+ → H+ + NADH + 3-Oxoadipyl-CoA in the cytosol. 3-hydroxyadipyl-CoA dehydrogenase (NADH) (EC 1.1.1.35), encoded by (SAG0045_RS0100765 and unknown gene) or SAG0045_RS0100765. MetaNetX MNXR60328.
- Acetyl-ACP + H+ + Malonyl-[acyl-carrier protein] → acyl carrier protein + Acetoacetyl-ACP + CO2 in the cytosol. beta-ketoacyl-ACP synthase (EC 2.3.1.41), encoded by (SAG0045_RS0103465 or SAG0045_RS0102665) and SAG0045_RS0102640. MetaNetX MNXR83172.
- Acetoacetyl-ACP + H+ + NADPH ⇌ (3R)-3-Hydroxyacyl-[acyl-carrier protein] + NADP+ in the cytosol. 3-oxoacyl-[acyl-carrier-protein] reductase (n-C4:0) (EC 1.1.1.100), encoded by SAG0045_RS0102660 or SAG0045_RS0103430. MetaNetX MNXR74285.
- (3R)-3-Hydroxyacyl-[acyl-carrier protein] → But-2-enoyl-[acyl-carrier protein] + H2O in the cytosol. 3-hydroxyacyl-[acyl-carrier-protein] dehydratase (n-C4:0) (EC 4.2.1.59), no gene assigned. MetaNetX MNXR71008.
- But-2-enoyl-[acyl-carrier protein] + H+ + NADH → Butyryl-ACP (n-C4:0ACP) + NAD+ in the cytosol. enoyl-[acyl-carrier-protein] reductase (NADH) (n-C4:0) (EC 1.3.1.9), no gene assigned.
- Butyryl-ACP (n-C4:0ACP) + H+ + Malonyl-[acyl-carrier protein] → 3-Oxohexanoyl-[acyl-carrier protein] + acyl carrier protein + CO2 in the cytosol. 3-oxoacyl-[acyl-carrier-protein] synthase (n-C6:0) (EC 2.3.1.41), encoded by (SAG0045_RS0103465 or SAG0045_RS0102665) and SAG0045_RS0102640. MetaNetX MNXR81385.
- 3-Oxohexanoyl-[acyl-carrier protein] + H+ + NADPH ⇌ (R)-3-Hydroxyhexanoyl-[acyl-carrier protein] + NADP+ in the cytosol. 3-oxoacyl-[acyl-carrier-protein] reductase (n-C6:0) (EC 1.1.1.100), encoded by SAG0045_RS0103430 or SAG0045_RS0102660. MetaNetX MNXR68190.
- (R)-3-Hydroxyhexanoyl-[acyl-carrier protein] → H2O + trans-Hex-2-enoyl-[acyl-carrier protein] in the cytosol. 3-hydroxyacyl-[acyl-carrier-protein] dehydratase (n-C6:0) (EC 4.2.1.59), no gene assigned. MetaNetX MNXR68177.
- H+ + NADH + trans-Hex-2-enoyl-[acyl-carrier protein] → Hexanoyl-ACP (n-C6:0ACP) + NAD+ in the cytosol. enoyl-[acyl-carrier-protein] reductase (NADH) (n-C6:0) (EC 1.3.1.9), no gene assigned. MetaNetX MNXR68780.
- H+ + Hexanoyl-ACP (n-C6:0ACP) + Malonyl-[acyl-carrier protein] → 3-Oxooctanoyl-[acyl-carrier protein] + acyl carrier protein + CO2 in the cytosol. 3-oxoacyl-[acyl-carrier-protein] synthase (n-C8:0) (EC 2.3.1.41), encoded by (SAG0045_RS0103465 or SAG0045_RS0102665) and SAG0045_RS0102640. MetaNetX MNXR81386.
- 3-Oxooctanoyl-[acyl-carrier protein] + H+ + NADPH ⇌ (R)-3-Hydroxyoctanoyl-[acyl-carrier protein] + NADP+ in the cytosol. 3-oxoacyl-[acyl-carrier-protein] reductase (n-C8:0) (EC 1.1.1.100), encoded by SAG0045_RS0102660 or SAG0045_RS0103430. MetaNetX MNXR68191.
- (R)-3-Hydroxyoctanoyl-[acyl-carrier protein] → H2O + trans-Oct-2-enoyl-[acyl-carrier protein] in the cytosol. 3-hydroxyacyl-[acyl-carrier-protein] dehydratase (n-C8:0) (EC 4.2.1.59), no gene assigned. MetaNetX MNXR68178.
- H+ + NADH + trans-Oct-2-enoyl-[acyl-carrier protein] → NAD+ + Octanoyl-ACP (n-C8:0ACP) in the cytosol. enoyl-[acyl-carrier-protein] reductase (NADH) (n-C8:0) (EC 1.3.1.9), no gene assigned. MetaNetX MNXR68782.
- H+ + Malonyl-[acyl-carrier protein] + Octanoyl-ACP (n-C8:0ACP) → 3-Oxodecanoyl-[acyl-carrier protein] + acyl carrier protein + CO2 in the cytosol. 3-oxoacyl-[acyl-carrier-protein] synthase (n-C10:0) (EC 2.3.1.41), encoded by (SAG0045_RS0102665 or SAG0045_RS0103465) and SAG0045_RS0102640. MetaNetX MNXR81380.
- 3-Oxodecanoyl-[acyl-carrier protein] + H+ + NADPH ⇌ (R)-3-Hydroxydecanoyl-[acyl-carrier protein] + NADP+ in the cytosol. 3-oxoacyl-[acyl-carrier-protein] reductase (n-C10:0) (EC 1.1.1.100), encoded by SAG0045_RS0103430 or SAG0045_RS0102660. MetaNetX MNXR68183.
- (R)-3-Hydroxydecanoyl-[acyl-carrier protein] → H2O + trans-Dec-2-enoyl-[acyl-carrier protein] in the cytosol. 3-hydroxyacyl-[acyl-carrier-protein] dehydratase (n-C10:0) (EC 4.2.1.59), no gene assigned. MetaNetX MNXR68167.
- H+ + NADH + trans-Dec-2-enoyl-[acyl-carrier protein] → Decanoyl-ACP (n-C10:0ACP) + NAD+ in the cytosol. enoyl-[acyl-carrier-protein] reductase (NADH) (n-C10:0) (EC 1.3.1.9), no gene assigned. MetaNetX MNXR68768.
- Decanoyl-ACP (n-C10:0ACP) + H+ + Malonyl-[acyl-carrier protein] → 3-Oxododecanoyl-[acyl-carrier protein] + acyl carrier protein + CO2 in the cytosol. 3-oxoacyl-[acyl-carrier-protein] synthase (n-C12:0) (EC 2.3.1.41), encoded by SAG0045_RS0102640 and (SAG0045_RS0103465 or SAG0045_RS0102665). MetaNetX MNXR81381.
- 3-Oxododecanoyl-[acyl-carrier protein] + H+ + NADPH ⇌ (R)-3-Hydroxydodecanoyl-[acyl-carrier protein] + NADP+ in the cytosol. 3-oxoacyl-[acyl-carrier-protein] reductase (n-C12:0) (EC 1.1.1.100), encoded by SAG0045_RS0102660 or SAG0045_RS0103430. MetaNetX MNXR68184.
- (R)-3-Hydroxydodecanoyl-[acyl-carrier protein] → H2O + trans-Dodec-2-enoyl-[acyl-carrier protein] in the cytosol. 3-hydroxyacyl-[acyl-carrier-protein] dehydratase (n-C12:0) (EC 4.2.1.59), no gene assigned. MetaNetX MNXR68168.
- H+ + NADH + trans-Dodec-2-enoyl-[acyl-carrier protein] → Dodecanoyl-ACP (n-C12:0ACP) + NAD+ in the cytosol. enoyl-[acyl-carrier-protein] reductase (NADH) (n-C12:0) (EC 1.3.1.9), no gene assigned. MetaNetX MNXR68770.
- Dodecanoyl-ACP (n-C12:0ACP) + H+ + Malonyl-[acyl-carrier protein] → 3-Oxotetradecanoyl-[acyl-carrier protein] + acyl carrier protein + CO2 in the cytosol. 3-oxoacyl-[acyl-carrier-protein] synthase (n-C14:0) (EC 2.3.1.41), encoded by SAG0045_RS0102640 and (SAG0045_RS0102665 or SAG0045_RS0103465). MetaNetX MNXR81382.
- 3-Oxotetradecanoyl-[acyl-carrier protein] + H+ + NADPH ⇌ (R)-3-Hydroxytetradecanoyl-[acyl-carrier protein] + NADP+ in the cytosol. 3-oxoacyl-[acyl-carrier-protein] reductase (n-C14:0) (EC 1.1.1.100), encoded by SAG0045_RS0102660 or SAG0045_RS0103430. MetaNetX MNXR68185.
- (R)-3-Hydroxytetradecanoyl-[acyl-carrier protein] → H2O + trans-Tetradec-2-enoyl-[acyl-carrier protein] in the cytosol. 3-hydroxyacyl-[acyl-carrier-protein] dehydratase (n-C14:0) (EC 4.2.1.59), no gene assigned. MetaNetX MNXR68170.
- H+ + NADH + trans-Tetradec-2-enoyl-[acyl-carrier protein] → Myristoyl-ACP (n-C14:0ACP) + NAD+ in the cytosol. enoyl-[acyl-carrier-protein] reductase (NADH) (n-C14:0) (EC 1.3.1.9), no gene assigned. MetaNetX MNXR68773.
- H+ + Malonyl-[acyl-carrier protein] + Myristoyl-ACP (n-C14:0ACP) → 3-Oxohexadecanoyl-[acyl-carrier protein] + acyl carrier protein + CO2 in the cytosol. 3-oxoacyl-[acyl-carrier-protein] synthase (n-C16:0) (EC 2.3.1.41), encoded by SAG0045_RS0102640 and (SAG0045_RS0103465 or SAG0045_RS0102665). MetaNetX MNXR81383.
- 3-Oxohexadecanoyl-[acyl-carrier protein] + H+ + NADPH ⇌ R-3-hydroxypalmitoyl-[acyl-carrier protein] + NADP+ in the cytosol. 3-oxoacyl-[acyl-carrier-protein] reductase (n-C16:0) (EC 1.1.1.100), encoded by SAG0045_RS0103430 or SAG0045_RS0102660. MetaNetX MNXR68186.
- R-3-hydroxypalmitoyl-[acyl-carrier protein] → H2O + trans-Hexadec-2-enoyl-[acyl-carrier protein] in the cytosol. 3-hydroxyacyl-[acyl-carrier-protein] dehydratase (n-C16:0) (EC 4.2.1.59), no gene assigned. MetaNetX MNXR68172.
- H+ + NADH + trans-Hexadec-2-enoyl-[acyl-carrier protein] → NAD+ + Palmitoyl-ACP (n-C16:0ACP) in the cytosol. enoyl-[acyl-carrier-protein] reductase (NADH) (n-C16:0) (EC 1.3.1.9), no gene assigned. MetaNetX MNXR74372.
- H+ + Malonyl-[acyl-carrier protein] + Palmitoyl-ACP (n-C16:0ACP) → 3-Oxooctadecanoyl-[acyl-carrier protein] + acyl carrier protein + CO2 in the cytosol. 3-oxoacyl-[acyl-carrier-protein] synthase (n-C18:0) (EC 2.3.1.41), encoded by SAG0045_RS0102640 and (SAG0045_RS0103465 or SAG0045_RS0102665). MetaNetX MNXR79893.
- 3-Oxooctadecanoyl-[acyl-carrier protein] + H+ + NADPH ⇌ (R)-3-Hydroxyoctadecanoyl-[acyl-carrier protein] + NADP+ in the cytosol. 3-oxoacyl-[acyl-carrier-protein] reductase (n-C18:0) (EC 1.1.1.100), encoded by SAG0045_RS0102660 or SAG0045_RS0103430. MetaNetX MNXR27735.
- (R)-3-Hydroxyoctadecanoyl-[acyl-carrier protein] → H2O + trans-octadec-2-enoyl-[acyl-carrier protein] in the cytosol. 3-hydroxyacyl-[acyl-carrier-protein] dehydratase (n-C18:0) (EC 4.2.1.59), no gene assigned. MetaNetX MNXR27736.
- H+ + NADH + trans-octadec-2-enoyl-[acyl-carrier protein] → NAD+ + Octadecanoyl-ACP (n-C18:0ACP) in the cytosol. enoyl-[acyl-carrier-protein] reductase (NADH) (n-C18:0) (EC 1.3.1.9), no gene assigned. MetaNetX MNXR27738.

Genes: SAG0045_RS0103430, SAG0045_RS0102660, SAG0045_RS0102665, SAG0045_RS0103465, SAG0045_RS0102640, WP_000667365.1, SAG0045_RS0109255, WP_000168118.1, SAG0045_RS0100765

Subsystem: Fatty acid synthesis